AGORA2 Escherichia coli NA114: Miscellaneous
Organism: Escherichia coli NA114
17 reactions and 34 genes.

1. ADP:alpha-D-aldose-1-phosphate adenylyltransferase (AAPAT)
   ADP + beta-L-Aldose 1-phosphate ⇌ ADP-aldose + phosphate  (cytosol)
   Genes: WP_001090370.1

2. Amide hydrolase (AMDH)
   Amide + H2O ⇌ R total + Ammonium  (cytosol)
   Genes: WP_001296627.1 or ECNA114_RS23970

3. cyclic 2,3-diphosphoglycerate synthase (CSDPGS)
   2,3-bisphosphonato-D-glycerate(5-) + ATP + H+ ⇌ ADP + Cyclic 2,3-bisphospho-D-glycerate + phosphate  (cytosol)
   Genes: ECNA114_RS12790 or WP_001219237.1

4. D-Glyceraldehyde 3-phosphate phosphatase (GLYALDPP)
   L-arginine + Glyceraldehyde 3-phosphate ⇌ H+ + L-N2-(2-Carboxyethyl)arginine + phosphate  (cytosol)
   Genes: WP_000357259.1 or ECNA114_RS20075

5. Carboxylic Acid Dissociation (H2CO3D), EC 4.2.1.1
   CO2 + H2O ⇌ H+ + Bicarbonate  (cytosol)
   Genes: WP_000651599.1 or ECNA114_RS07765
   MetaNetX MNXR2856

6. Peptidylproline Cis-Trans-Isomerase (HMR_9492), EC 5.2.1.8
   Peptidylproline-(Omega=0) ⇌ Peptidylproline-(Omega=180)  (cytosol)
   Genes: WP_000861334.1
   Rhea 16240; KEGG R04273

7. Histone Acetyltransferase (HMR_9495), EC 2.3.1.48
   Histone-N6-Acetyl-L-Lysine + CoA ⇌ Histone-L-Lysine + Acetyl-CoA  (cytosol)
   Genes: WP_000965706.1
   Rhea 21995; KEGG R03552

8. Aminoacyl-tRNA Aminoacylhydrolase (HMR_9522), EC 3.1.1.29
   N-Substituted-Aminoacyl-tRNA + H2O → N-Substituted-Amino-Acid + tRNA  (cytosol)
   Genes: ECNA114_RS22310
   Rhea 54451; KEGG R04238

9. S-Adenosyl-L-Methionine:2- (3-Carboxy-3-Aminopropyl)-L-Histidine Methyltransferase (HMR_9549), EC 2.1.1.98
   Peptide-2-[3-Carboxy-3-(Methylammonio)Propyl]-L-Histidine + S-Adenosyl-L-homocysteine + H+ ⇌ Peptide-2-(3-Carboxy-3-Aminopropyl)-L-Histidine + S-Adenosyl-L-methionine  (cytosol)
   Genes: WP_000068706.1
   Rhea 36422; KEGG R04481

10. alcohol:NAD+ oxidoreductase (OHNADOR)
   2-Hydroxymethylnaphthalene + NAD+ ⇌ 2-Naphthaldehyde + H+ + NADH  (cytosol)
   Genes: ECNA114_RS24340 or ECNA114_RS02910 or WP_000645210.1 or WP_001058819.1 or ECNA114_RS26180 or ECNA114_RS23590 or ECNA114_RS16150 or WP_000234742.1 or ECNA114_RS01210 or WP_061089605.1 or ECNA114_RS10665 or WP_000646085.1 or ECNA114_RS16300 or WP_000737372.1

11. alcohol:NAD+ oxidoreductase (OHOR)
   1-Hydroxymethylnaphthalene + NAD+ ⇌ 1-Naphthaldehyde + H+ + NADH  (cytosol)
   Genes: WP_000737372.1 or WP_061089605.1 or ECNA114_RS10665 or WP_000646085.1 or ECNA114_RS01210 or WP_000234742.1 or ECNA114_RS16150 or ECNA114_RS16300 or WP_000645210.1 or ECNA114_RS23590 or WP_001058819.1 or ECNA114_RS26180 or ECNA114_RS02910 or ECNA114_RS24340

12. Orthophosphoric-monoester phosphohydrolase (alkaline optimum) (OPMEPH)
   H2O + Phosphate monoester ⇌ H+ + alcohol + phosphate  (cytosol)
   Genes: WP_000114256.1

13. NAD+:peptide-diphthamide N-(ADP-D-ribosyl)transferase (PDT)
   NAD+ + Peptide diphthamide ⇌ H+ + Nicotinamide + Peptide N-(ADP-D-ribosyl)diphthamide  (cytosol)
   Genes: ECNA114_RS06915 or WP_000477800.1

14. primary_alcohol:NAD+ oxidoreductase (POHNADOR)
   Primary alcohol + NAD+ ⇌ Aldehyde + H+ + NADH  (cytosol)
   Genes: ECNA114_RS01210 or WP_000234742.1 or ECNA114_RS16150 or WP_061089605.1 or WP_000646085.1 or ECNA114_RS10665 or ECNA114_RS16300 or WP_000737372.1 or ECNA114_RS24340 or ECNA114_RS02910 or WP_000645210.1 or WP_001058819.1 or ECNA114_RS26180 or ECNA114_RS23590

15. [Acetyl-CoA carboxylase] phosphate phosphohydrolase (PPH)
   [Acetyl-CoA carboxylase] phosphate + H2O ⇌ [Acetyl-CoA carboxylase] + H+ + phosphate  (cytosol)
   Genes: WP_000482899.1

16. Peroxidase (Multiple Substrates) (PRDX), EC 1.11.1.21, 1.11.1.6, 1.11.1.7
   Hydrogen peroxide + methanol → formaldehyde + 2 H2O  (cytosol)
   Genes: (ECNA114_RS04705 or ECNA114_RS24040) or (WP_001199134.1 or ECNA114_RS24040)
   Rhea 30694; KEGG R00602; MetaNetX MNXR103159

17. Secondary_alcohol:NAD+ oxidoreductase (SOHOR)
   Secondary alcohol + NAD+ ⇌ H+ + Ketone + NADH  (cytosol)
   Genes: WP_001058819.1 or ECNA114_RS26180 or ECNA114_RS23590 or WP_000645210.1 or ECNA114_RS24340 or ECNA114_RS02910 or WP_000737372.1 or ECNA114_RS16300 or ECNA114_RS16150 or WP_000234742.1 or ECNA114_RS01210 or ECNA114_RS10665 or WP_061089605.1 or WP_000646085.1